2702.194 (emmamglass/bacterialvaginosis_interactions): Lysine biosynthesis
Organism: Gardnerella vaginalis
3 reactions and 5 genes.
The model file names no subsystems; reactions are grouped by the subsystem or pathway that their identifiers have in BiGG, VMH, KEGG or MetaCyc, so a group may be only a fragment of its pathway.
Gene identifiers with a prefix, such as sgo:SGO_0459, appear to be sequence matches in KEGG and can belong to other species.

reaction | equation | compartment | EC | gene rule | PMID
rxn01973_c: N-Succinyl-LL-2,6-diaminoheptanedioate amidohydrolase | N-Succinyl-L-2,6-diaminopimelate + H2O ⇌ Succinate + LL-2,6-Diaminopimelate | cytosol | 3.5.1.18 | sgo:SGO_0459 | -
rxn02011_c: Udp-N-Acetylmuramoyl-L-Alanyl-D-Glutamate:(L)-Meso-2,6-Diaminoheptanedioate Gamma-Ligase (Adp-Forming) | meso-2,6-Diaminopimelate + ATP + UDP-N-acetylmuramoyl-L-alanyl-D-glutamate → UDP-N-acetylmuramoyl-L-alanyl-D-gamma-glutamyl-meso-2-6-diaminopimelate + ADP + Phosphate + H+ | cytosol | 6.3.2.13 | sanw:G7063_06460 or bad:BAD_1085 | -
rxn13914_c: UDP-N-acetylmuramoyl-L-alanyl-D-glutamyl-meso-2,6-diaminopimeloyl-D-alanyl-D-alanine synthetase | Ala-Ala + ATP + UDP-N-acetylmuramoyl-L-alanyl-D-gamma-glutamyl-meso-2-6-diaminopimelate ⇌ UDP-N-acetylmuramoyl-L-alanyl-D-glutamyl-6-carboxy-L-lysyl-D-alanyl- D-alanine + ADP + Phosphate + H+ | cytosol | 6.3.2.10, 6.3.2.15 | slac:SKTS_14590 or gvg:HMPREF0421_20470 | -

Genes: sgo:SGO_0459, sanw:G7063_06460, bad:BAD_1085, slac:SKTS_14590, gvg:HMPREF0421_20470